A KEGG organism pathway
Organism: Novosphingobium sp. ES2-1 (Prokaryotes > Bacteria > Alphaproteobacteria > Novosphingobium)
Projected from a reference pathway through KEGG orthologs, so not all of it need apply to this organism.
Only part of this genome's gene assignments is listed here.

Reaction sequence 1 (genes listed for only part of it):
1) D-Galactose <=> alpha-D-Galactose (R10619, EC 5.1.3.3). Catalysed by aldose 1-epimerase: IM701_16000, IM701_16255.
2) alpha-D-Galactose => alpha-D-Galactose 1-phosphate. Reaction R01092.
3) alpha-D-Galactose 1-phosphate + UDP-glucose <=> UDP-alpha-D-galactose + D-Glucose 1-phosphate. Reaction R00955.
4) UDP-alpha-D-galactose <=> UDP-glucose. UDP-glucose <=> UDP-alpha-D-galactose (R00291, EC 5.1.3.2). Catalysed by UDP-glucose 4-epimerase: galE (IM701_00585), galE (IM701_18515).

Further reactions:
  2-Dehydro-3-deoxy-D-galactonate => 2-Dehydro-3-deoxy-6-phospho-D-galactonate. ATP + 2-Dehydro-3-deoxy-D-galactonate <=> ADP + 2-Dehydro-3-deoxy-6-phospho-D-galactonate (R03387, EC 2.7.1.58). Catalysed by 2-dehydro-3-deoxygalactonokinase: IM701_16230.
  2-Dehydro-3-deoxy-6-phospho-D-galactonate => D-Glyceraldehyde 3-phosphate. 2-Dehydro-3-deoxy-6-phospho-D-galactonate <=> Pyruvate + D-Glyceraldehyde 3-phosphate (R01064, EC 4.1.2.21). Catalysed by 2-dehydro-3-deoxyphosphogalactonate aldolase: IM701_16225.
  Galactitol => D-Tagatose. Galactitol + NAD+ <=> D-Tagatose + NADH + H+ (R02928, EC 1.1.1.16). Catalysed by galactitol 2-dehydrogenase / sorbitol dehydrogenase: IM701_15925.
  D-Galactose => D-Galactono-1,4-lactone. D-Galactose + NAD+ <=> D-Galactono-1,4-lactone + NADH + H+ (R01094, EC 1.1.1.48). Catalysed by D-galactose 1-dehydrogenase: IM701_16235.
  D-Galactose => D-Galactono-1,4-lactone. D-Galactose + NADP+ <=> D-Galactono-1,4-lactone + NADPH + H+ (R01097, EC 1.1.1.48). Catalysed by D-galactose 1-dehydrogenase: IM701_16235.
  Lactose => alpha-D-Glucose + D-Galactose. Lactose + H2O <=> alpha-D-Glucose + D-Galactose (R01678, EC 3.2.1.23). Catalysed by beta-galactosidase: IM701_17240.
  alpha-D-Glucose <=> alpha-D-Glucose 6-phosphate. ATP + alpha-D-Glucose <=> ADP + alpha-D-Glucose 6-phosphate (R01786, EC 2.7.1.2). Catalysed by glucokinase: IM701_08260.
  Galactan => D-Galactose. Galactan + H2O <=> D-Galactose + Galactan (R01105, EC 3.2.1.23). Catalysed by beta-galactosidase: IM701_17240.
  alpha-D-Galactosyl-(1->3)-1D-myo-inositol <=> D-Galactose + myo-Inositol. alpha-D-Galactosyl-(1->3)-1D-myo-inositol + H2O <=> myo-Inositol + D-Galactose (R01194, EC 3.2.1.22). Catalysed by alpha-galactosidase: IM701_08355.
  Raffinose => Sucrose. Raffinose + H2O <=> D-Galactose + Sucrose (R01103, EC 3.2.1.22). Catalysed by alpha-galactosidase: IM701_08355.
  Sucrose => D-Glucose + D-Fructose. Sucrose + H2O <=> D-Fructose + D-Glucose (R00801, EC 3.2.1.20). Catalysed by alpha-glucosidase: IM701_08285, IM701_08290, IM701_17180.
  Melibiose => D-Galactose + D-Glucose. Melibiose + H2O <=> D-Galactose + D-Glucose (R01101, EC 3.2.1.22). Catalysed by alpha-galactosidase: IM701_08355.
  Stachyose => D-Galactose + Raffinose. Stachyose + H2O <=> Raffinose + D-Galactose (R03634, EC 3.2.1.22). Catalysed by alpha-galactosidase: IM701_08355.
  D-Gal alpha 1->6D-Gal alpha 1->6D-Glucose => Melibiose + D-Galactose. D-Gal alpha 1->6D-Gal alpha 1->6D-Glucose + H2O <=> D-Galactose + Melibiose (R05549, EC 3.2.1.22). Catalysed by alpha-galactosidase: IM701_08355.
  D-Glucose 1-phosphate <=> UDP-glucose. UTP + D-Glucose 1-phosphate <=> Diphosphate + UDP-glucose (R00289, EC 2.7.7.9). Catalysed by UTP--glucose-1-phosphate uridylyltransferase: galU (IM701_01270).
  D-Glucose 1-phosphate <=> alpha-D-Glucose 6-phosphate (R00959, EC 5.4.2.2). Catalysed by phosphoglucomutase: IM701_09570.
  3-beta-D-Galactosyl-sn-glycerol <=> Glycerol + D-Galactose. 3-beta-D-Galactosyl-sn-glycerol + H2O <=> D-Galactose + Glycerol (R01104, EC 3.2.1.22). Catalysed by alpha-galactosidase: IM701_08355.
  Epimelibiose <=> D-Mannose + D-Galactose. Epimelibiose + H2O <=> D-Mannose + D-Galactose (R01329, EC 3.2.1.22). Catalysed by alpha-galactosidase: IM701_08355.
  Melibiitol <=> D-Sorbitol + D-Galactose. Melibiitol + H2O <=> D-Sorbitol + D-Galactose (R02926, EC 3.2.1.22). Catalysed by alpha-galactosidase: IM701_08355.

The pathway described above: Galactose metabolism - Novosphingobium sp. ES2-1
KEGG pathway novo00052
Class: Metabolism > Carbohydrate metabolism
